# Cardiolipin Biosynthesis CL(8:0/13:0/18:0/i-24:0) (SMP0668974)

Organism: Rattus norvegicus
Category: Metabolite Pathway / Metabolic
Propagated by homology from SMP0227659

## Description
Cardiolipin (CL) is an important component of the inner mitochondrial membrane where it constitutes about 20% of the total lipid composition. It is essential for the optimal function of numerous enzymes that are involved in mitochondrial energy metabolism (Wikipedia). Cardiolipin biosynthesis occurs mainly in the mitochondria, but there also exists an alternative synthesis route for CDP-diacylglycerol that takes place in the endoplasmic reticulum. This second route may supplement this pathway. All membrane-localized enzymes are coloured dark green in the image. First, dihydroxyacetone phosphate (or glycerone phosphate) from glycolysis is used by the cytosolic enzyme glycerol-3-phosphate dehydrogenase [NAD(+)] to synthesize sn-glycerol 3-phosphate. Second, the mitochondrial outer membrane enzyme glycerol-3-phosphate acyltransferase esterifies an acyl-group to the sn-1 position of sn-glycerol 3-phosphate to form 1-acyl-sn-glycerol 3-phosphate (lysophosphatidic acid or LPA). Third, the enzyme 1-acyl-sn-glycerol-3-phosphate acyltransferase converts LPA into phosphatidic acid (PA or 1,2-diacyl-sn-glycerol 3-phosphate) by esterifying an acyl-group to the sn-2 position of the glycerol backbone. PA is then transferred to the inner mitochondrial membrane to continue cardiolipin synthesis. Fourth, magnesium-dependent phosphatidate cytidylyltransferase catalyzes the conversion of PA into CDP-diacylglycerol. Fifth, CDP-diacylglycerol--glycerol-3-phosphate 3-phosphatidyltransferase synthesizes phosphatidylglycerophosphate (PGP). Sixth, phosphatidylglycerophosphatase and protein-tyrosine phosphatase dephosphorylates PGP to form phosphatidylglycerol (PG). Last, cardiolipin synthase catalyzes the synthesis of cardiolipin by transferring a phosphatidyl group from a second CDP-diacylglycerol to PG. It requires a divalent metal cation cofactor.

## References
PMID 15057822, PMID 22673903, PMID 15489334, PMID 15632090